Peptide metabolism in Acinetobacter baumannii AB 2008 15 52
Subsystem of AGORA2 Acinetobacter baumannii AB 2008 15 52, a genome-scale metabolic model of Acinetobacter baumannii AB 2008 15 52, version 2.01. It holds 18 reactions and 6 genes.

reaction | equation | compartment | EC | gene rule | PMID
Hydrolysis of L-alanyl-L-aspartate | L-alanyl-L-aspartate + H2O <=> L-alanine + L-aspartate | cytosol | 3.4.11.23 | (B753_RS0117045 or B753_RS0114390) or B753_RS0107315 or (B753_RS0102995 or B753_RS0107970) or B753_RS0116790 | -
Hydrolysis of L-alanyl-L-glutamine | L-alanyl-L-glutamine + H2O <=> L-alanine + L-glutamine | cytosol | 3.4.11.23 | (B753_RS0117045 or B753_RS0114390) or B753_RS0107315 or (B753_RS0107970 or B753_RS0102995) or B753_RS0116790 | -
Hydrolysis of L-alanyl-L-glutamate | L-alanyl-L-glutamate + H2O <=> L-alanine + L-glutamate | cytosol | 3.4.11.23 | (B753_RS0114390 or B753_RS0117045) or B753_RS0107315 or (B753_RS0102995 or B753_RS0107970) or B753_RS0116790 | -
Hydrolysis of L-alanylglycine | L-alanylglycine + H2O <=> L-alanine + Glycine | cytosol | 3.4.11.23 | (B753_RS0117045 or B753_RS0114390) or B753_RS0107315 or (B753_RS0102995 or B753_RS0107970) or B753_RS0116790 | -
Hydrolysis of L-alanyl-L-histidine | L-alanyl-L-histidine + H2O <=> L-alanine + L-histidine | cytosol | 3.4.11.23 | (B753_RS0117045 or B753_RS0114390) or B753_RS0107315 or (B753_RS0102995 or B753_RS0107970) or B753_RS0116790 | -
Hydrolysis of L-alanyl-L-leucine | L-alanyl-L-leucine + H2O <=> L-alanine + L-leucine | cytosol | 3.4.11.23 | (B753_RS0117045 or B753_RS0114390) or B753_RS0107315 or (B753_RS0102995 or B753_RS0107970) or B753_RS0116790 | -
Hydrolysis of L-alanyl-L-threonine | L-alanyl-L-threonine + H2O <=> L-alanine + L-threonine | cytosol | 3.4.11.23 | (B753_RS0114390 or B753_RS0117045) or B753_RS0107315 or (B753_RS0107970 or B753_RS0102995) or B753_RS0116790 | -
Hydrolysis of L-methionyl-L-alanine | H2O + L-methionyl-L-alanine <=> L-alanine + L-methionine | cytosol | 3.4.11.23 | (B753_RS0117045 or B753_RS0114390) or B753_RS0107315 or (B753_RS0107970 or B753_RS0102995) or B753_RS0116790 | -
Hydrolysis of Glycyl-L-methionine | Glycyl-L-methionine + H2O <=> Glycine + L-methionine | cytosol | 3.4.11.23 | (B753_RS0114390 or B753_RS0117045) or B753_RS0107315 or (B753_RS0102995 or B753_RS0107970) or B753_RS0116790 | -
Hydrolysis of Glycyl-L-asparagine | Glycyl-L-asparagine + H2O <=> L-asparagine + Glycine | cytosol | 3.4.11.23 | (B753_RS0114390 or B753_RS0117045) or B753_RS0107315 or (B753_RS0107970 or B753_RS0102995) or B753_RS0116790 | -
Hydrolysis of Glycyl-L-aspartate | Glycyl-L-aspartate + H2O <=> L-aspartate + Glycine | cytosol | 3.4.11.23 | (B753_RS0114390 or B753_RS0117045) or B753_RS0107315 or (B753_RS0107970 or B753_RS0102995) or B753_RS0116790 | -
Hydrolysis of Glycyl-L-glutamine | Glycyl-L-glutamine + H2O <=> L-glutamine + Glycine | cytosol | 3.4.11.23 | (B753_RS0117045 or B753_RS0114390) or B753_RS0107315 or (B753_RS0102995 or B753_RS0107970) or B753_RS0116790 | -
Hydrolysis of Glycyl-L-glutamate | Glycyl-L-glutamate + H2O <=> L-glutamate + Glycine | cytosol | 3.4.11.23 | (B753_RS0114390 or B753_RS0117045) or B753_RS0107315 or (B753_RS0102995 or B753_RS0107970) or B753_RS0116790 | -
Hydrolysis of Glycylleucine | Glycylleucine + H2O <=> Glycine + L-leucine | cytosol | 3.4.11.2 | (B753_RS0117045 or B753_RS0114390) or B753_RS0107315 or (B753_RS0102995 or B753_RS0107970) or B753_RS0116790 | -
Hydrolysis of Glycylphenylalanine | Glycylphenylalanine + H2O <=> Glycine + L-phenylalanine | cytosol | 3.4.11.2 | (B753_RS0117045 or B753_RS0114390) or B753_RS0107315 or (B753_RS0107970 or B753_RS0102995) or B753_RS0116790 | -
Hydrolysis of Prolylglycine | Glycylproline + H2O <=> Glycine + L-proline | cytosol | 3.4.13.18 | (B753_RS0114390 or B753_RS0117045) or B753_RS0107315 or (B753_RS0102995 or B753_RS0107970) or B753_RS0116790 | -
Hydrolysis of Glycyl-L-tyrosine | Glycyl-L-tyrosine + H2O <=> Glycine + L-tyrosine | cytosol | 3.4.11.23 | (B753_RS0117045 or B753_RS0114390) or B753_RS0107315 or (B753_RS0102995 or B753_RS0107970) or B753_RS0116790 | -
Gly-Cys aminopeptidase | Gly-Cys + H2O => L-cysteine + Glycine | cytosol | - | (B753_RS0117045 or B753_RS0114390) or B753_RS0107315 or (B753_RS0107970 or B753_RS0102995) or B753_RS0116790 | -